Galactose metabolism in Capnocytophaga canimorsus (strain 5)
Subsystem of Path2Models BMID000000140855, a genome-scale metabolic model of Capnocytophaga canimorsus (strain 5). It holds 10 reactions and 9 genes.
The model assigns no subsystems; reactions are grouped by the KEGG pathway of their KEGG reaction, so a group may be only a fragment of its pathway. Arrows are two-way because the pipeline did not curate directions.

1. ATP:D-tagatose-6-phosphate 1-phosphotransferase (MNXR4173_i), EC 2.7.1.11, 2.7.1.144, 2.7.1.145, 2.7.1.56
   H(+) + D-tagatose 1,6-bisphosphate + ADP <=> ATP + D-tagatofuranose 6-phosphate(2-)  (intracellular)
   Genes: Ccan_10230
   KEGG R03236

2. CTP:D-Tagatose 6-phosphate 1-phosphotransferase (MNXR59463_i), EC 2.7.1.11
   2 H(+) + D-tagatose 1,6-bisphosphate + CDP <=> CTP(3-) + D-tagatofuranose 6-phosphate(2-)  (intracellular)
   Genes: Ccan_10230
   KEGG R03237

3. UTP:D-Tagatose 6-phosphate 1-phosphotransferase (MNXR59464_i), EC 2.7.1.11
   2 H(+) + D-tagatose 1,6-bisphosphate + UDP <=> UTP (3-) + D-tagatofuranose 6-phosphate(2-)  (intracellular)
   Genes: Ccan_10230
   KEGG R03238

4. ITP:D-Tagatose 6-phosphate 1-phosphotransferase (MNXR59465_i), EC 2.7.1.11
   2 H(+) + D-tagatose 1,6-bisphosphate + IDP <=> ITP(3-) + D-tagatofuranose 6-phosphate(2-)  (intracellular)
   Genes: Ccan_10230
   KEGG R03239

5. D-Galactose 6-phosphate ketol-isomerase (MNXR55526_i), EC 5.3.1.26
   D-tagatofuranose 6-phosphate(2-) <=> D-galactose 6-phosphate  (intracellular)
   Genes: MetaCyc_GH4O_35_MONOMER
   KEGG R03240

6. UDP-glucose 4-epimerase (MNXR55998_i), EC 5.1.3.2
   UDP-D-glucose(2-) <=> UDP-alpha-D-galactose  (intracellular)
   Genes: Ccan_01470 or MetaCyc_GH4O_150_MONOMER or MetaCyc_GH4O_2253_MONOMER or MetaCyc_GH4O_2387_MONOMER or MetaCyc_GH4O_2397_MONOMER
   KEGG R00291

7. UDP-D-galactopyranose furanomutase (MNXR55999_i), EC 5.4.99.9
   UDP-alpha-D-galactose <=> UDP-alpha-D-galactofuranose  (intracellular)
   KEGG R00505

8. UDP-glucose:alpha-D-galactose-1-phosphate uridylyltransferase (MNXR56013_i), EC 2.7.7.12
   alpha-D-galactose 1-phosphate(2-) + UDP-D-glucose(2-) <=> alpha-D-glucose 1-phosphate(2-) + UDP-alpha-D-galactose  (intracellular)
   KEGG R00955

9. alpha-D-Glucose 1-phosphate 1,6-phosphomutase (MNXR34277_i), EC 5.4.2.10, 5.4.2.2, 5.4.2.5, 5.4.2.6, 5.4.2.8
   alpha-D-glucose 6-phosphate(2-) <=> alpha-D-glucose 1-phosphate(2-)  (intracellular)
   Genes: MetaCyc_GH4O_816_MONOMER
   KEGG R00959

10. ATP:D-galactose 1-phosphotransferase (MNXR32659_i), EC 2.7.1.6
   H(+) + alpha-D-galactose 1-phosphate(2-) + ADP <=> ATP + D-galactopyranose  (intracellular)
   Genes: Ccan_05590
   KEGG R01092

Genes: Ccan_10230, Ccan_01470, MetaCyc_GH4O_150_MONOMER, MetaCyc_GH4O_2253_MONOMER, MetaCyc_GH4O_2387_MONOMER, MetaCyc_GH4O_2397_MONOMER, Ccan_05590, MetaCyc_GH4O_35_MONOMER, MetaCyc_GH4O_816_MONOMER